A KEGG organism pathway
Organism: Rhizobium etli CIAT 652 (Prokaryotes > Bacteria > Alphaproteobacteria > Rhizobium)
The steps and any description are KEGG's general ones. This genome's genes are matched to them by orthology.

Reactions
  3-Cyano-L-alanine => gamma-Glutamyl-beta-cyanoalanine. 3-Cyano-L-alanine + L-Glutamate <=> gamma-Glutamyl-beta-cyanoalanine + H2O (R03970, EC 2.3.2.2). Catalysed by gamma-glutamyltranspeptidase / glutathione hydrolase: ggt1 (RHECIAT_CH0002204), ggt2 (RHECIAT_CH0003786).
  3-Aminopropiononitrile => gamma-Glutamyl-beta-aminopropiononitrile. 3-Aminopropiononitrile + L-Glutamate <=> gamma-Glutamyl-beta-aminopropiononitrile + H2O (R03971, EC 2.3.2.2). Catalysed by gamma-glutamyltranspeptidase / glutathione hydrolase: ggt1, ggt2.
  Dhurrin => (S)-4-Hydroxymandelonitrile. Dhurrin + H2O <=> (S)-4-Hydroxymandelonitrile + beta-D-Glucose (R10035, EC 3.2.1.21). Catalysed by beta-glucosidase: bglSc (RHECIAT_PC0000698), bglSb (RHECIAT_PB0000060); beta-glucosidase: bglSch (RHECIAT_CH0003911).
  Glycine <=> L-Serine. 5,10-Methylenetetrahydrofolate + Glycine + H2O <=> Tetrahydrofolate + L-Serine (R00945, EC 2.1.2.1). Catalysed by glycine hydroxymethyltransferase: glyA1 (RHECIAT_CH0001578), glyA2 (RHECIAT_CH0002060).
  Prunasin => Mandelonitrile. Prunasin + H2O <=> Mandelonitrile + D-Glucose (R02558, EC 3.2.1.21). Catalysed by beta-glucosidase: bglSc, bglSb; beta-glucosidase: bglSch.
  Amygdalin => Prunasin. Prunasin + D-Glucose <=> Amygdalin + H2O (R02985, EC 3.2.1.21). Catalysed by beta-glucosidase: bglSc, bglSb; beta-glucosidase: bglSch.
  Lotaustralin => (2R)-2-Hydroxy-2-methylbutanenitrile. Lotaustralin + H2O <=> (2R)-2-Hydroxy-2-methylbutanenitrile + beta-D-Glucose (R10039, EC 3.2.1.21). Catalysed by beta-glucosidase: bglSc, bglSb; beta-glucosidase: bglSch.
  Linamarin => Acetone cyanohydrin. Linamarin + H2O <=> Acetone cyanohydrin + beta-D-Glucose (R10040, EC 3.2.1.21). Catalysed by beta-glucosidase: bglSc, bglSb; beta-glucosidase: bglSch.

This pathway is Cyanoamino acid metabolism - Rhizobium etli CIAT 652.
KEGG pathway rec00460
Class: Metabolism > Metabolism of other amino acids
